One subsystem of Path2Models BMID000000140269, a genome-scale metabolic model of Pongo abelii: 36 reactions and 55 genes.
The model assigns no subsystems; reactions are grouped by the KEGG pathway of their KEGG reaction, so a group may be only a fragment of its pathway. Arrows are two-way because the pipeline did not curate directions.

- succinate(2-) + Ubiquinone <-> Ubiquinol + fumarate(2-) in the intracellular. Succinate:ubiquinone oxidoreductase (EC 1.3.5.1), encoded by SDHD or SDHA or SDHB or SDHC. KEGG R02164.
- H2O + fumarate(2-) <-> (S)-malate in the intracellular. (S)-malate hydro-lyase (fumarate-forming) (EC 4.2.1.2), encoded by FH or 100445006. KEGG R01082.
- H(+) + NADH(2-) + oxaloacetate <-> NAD(+) + (S)-malate in the intracellular. (S)-malate:NAD+ oxidoreductase (EC 1.1.1.299, 1.1.1.37, 1.1.1.38), encoded by MDH2 or MDH1. KEGG R00342.
- NAD(+) + (S)-malate <-> NADH(2-) + CO(2) + pyruvate in the intracellular. (S)-malate:NAD+ oxidoreductase (decarboxylating) (EC 1.1.1.38, 1.1.1.39, 1.1.1.40, 4.1.1.3), encoded by ME2 or ME1. KEGG R00214.
- H(+) + H(+) + pyruvate + Thiamine diphosphate <-> CO(2) + 2-Hydroxyethyl-ThPP in the intracellular. pyruvate:thiamin diphosphate acetaldehydetransferase (decarboxylating) (EC 1.2.4.1, 2.2.1.6, 4.1.1.1), encoded by PDHB or PDHA1 or PDHA2. KEGG R00014.
- H(+) + [Dihydrolipoyllysine-residue acetyltransferase] S-acetyldihydrolipoyllysine + Thiamine diphosphate <-> 2-Hydroxyethyl-ThPP + Enzyme N6-(lipoyl)lysine in the intracellular. R03270 (EC 1.2.4.1), encoded by PDHB or PDHA1 or PDHA2. KEGG R03270.
- H(+) + NADH(2-) + Enzyme N6-(lipoyl)lysine <-> dihydrolipoylprotein + NAD(+) in the intracellular. enzyme N6-(dihydrolipoyl)lysine:NAD+ oxidoreductase (EC 1.8.1.4), encoded by DLD or OGDH or OGDHL or DLST. KEGG R07618.
- dihydrolipoylprotein + acetyl-CoA(4-) <-> CoA + [Dihydrolipoyllysine-residue acetyltransferase] S-acetyldihydrolipoyllysine in the intracellular. acetyl-CoA:enzyme N6-(dihydrolipoyl)lysine S-acetyltransferase (EC 2.3.1.12), encoded by DLAT. KEGG R02569.
- H2O + acetaldehyde + NAD(+) <-> 2 H(+) + NADH(2-) + acetate in the intracellular. Acetaldehyde:NAD+ oxidoreductase (EC 1.17.1.4, 1.2.1.18, 1.2.1.19, 1.2.1.21, 1.2.1.22, 1.2.1.24, 1.2.1.28, 1.2.1.3, 1.2.1.31, 1.2.1.32, 1.2.1.36, 1.2.1.39, 1.2.1.41, 1.2.1.46, 1.2.1.47, 1.2.1.48, 1.2.1.5, 1.2.1.69, 1.2.1.8, 1.5.1.12), encoded by ALDH3A2 or ALDH2 or ALDH9A1 or LOC100174654 or ALDH7A1 or ALDH3A1 or ALDH3B1 or ALDH1A3. KEGG R00710.
- H2O + NADP(+) + acetaldehyde <-> 2 H(+) + acetate + NADPH in the intracellular. Acetaldehyde:NADP+ oxidoreductase (EC 1.2.1.3, 1.2.1.4, 1.2.1.5), encoded by ALDH3A1 or ALDH3B1 or ALDH1A3 or ALDH3A2 or ALDH2 or ALDH9A1 or LOC100174654 or ALDH7A1. KEGG R00711.
- H2O + acetyl-CoA(4-) <-> H(+) + CoA + acetate in the intracellular. Acetyl-CoA hydrolase (EC 3.1.2.1), encoded by ACOT12. KEGG R00227.
- H(+) + acetate + ATP <-> diphosphate(3-) + acetyl AMP in the intracellular. ATP:acetate adenylyltransferase (EC 6.2.1.1), encoded by ACSS1 or ACSS2. KEGG R00316.
- H(+) + AMP + acetyl-CoA(4-) <-> CoA + acetyl AMP in the intracellular. acetyl adenylate:CoA acetyltransferase (EC 6.2.1.1), encoded by ACSS1 or ACSS2. KEGG R00236.
- H2O + acetyl phosphate(2-) <-> H(+) + acetate + phosphate in the intracellular. Acetyl phosphate phosphohydrolase (EC 3.6.1.7), encoded by ACYP2 or ACYP1. KEGG R00317.
- CoA + acetate + ATP <-> acetyl-CoA(4-) + ADP + phosphate in the intracellular. Acetate:CoA ligase (ADP-forming) (EC 6.2.1.13), encoded by ACSS1 or ACSS2. KEGG R00229.
- CoA + acetoacetyl-CoA(4-) <-> 2 acetyl-CoA(4-) in the intracellular. Acetyl-CoA:acetyl-CoA C-acetyltransferase (EC 2.3.1.16, 2.3.1.9), encoded by ACAT2 or ACAT1. KEGG R00238.
- H(+) + malonyl-CoA(5-) + ADP + phosphate <-> acetyl-CoA(4-) + ATP + bicarbonate in the intracellular. Acetyl-CoA:carbon-dioxide ligase (ADP-forming) (EC 6.4.1.2), encoded by ACACB. KEGG R00742.
- pyruvate + ATP + bicarbonate <-> H(+) + oxaloacetate + ADP + phosphate in the intracellular. Pyruvate:carbon-dioxide ligase (ADP-forming) (EC 6.4.1.1), encoded by PC. KEGG R00344.
- H(+) + oxaloacetate + GTP <-> CO(2) + GDP(2-) + phosphoenolpyruvate in the intracellular. GTP:oxaloacetate carboxy-lyase (adding GTP;phosphoenolpyruvate-forming) (EC 4.1.1.32), encoded by PCK2 or PCK1 or PCK2. KEGG R00431.
- H(+) + CO(2) + phosphoenolpyruvate + IDP <-> ITP(3-) + oxaloacetate in the intracellular. ITP:oxaloacetate carboxy-lyase (adding ITP; phosphoenolpyruvate-forming) (EC 4.1.1.32, 4.1.1.49), encoded by PCK2 or PCK1 or PCK2. KEGG R00726.
- pyruvate + (S)-malate <-> (S)-lactate + oxaloacetate in the intracellular. (S)-Lactate:oxaloacetate oxidoreductase (EC 1.1.99.7), encoded by LDHA or LDHAL6B or LDHAL6A or LDHB. KEGG R01447.
- H(+) + NADH(2-) + pyruvate <-> (S)-lactate + NAD(+) in the intracellular. (S)-Lactate:NAD+ oxidoreductase (EC 1.1.1.27), encoded by LDHA or LDHAL6B or LDHAL6A or LDHB. KEGG R00703.
- 2 H(+) + pyruvate + 2 ferrocytochrome c <-> (S)-lactate + 2 ferricytochrome c in the intracellular. (S)-Lactate:ferricytochrome-c 2-oxidoreductase (EC 1.1.2.3), encoded by LDHA or LDHAL6B or LDHAL6A or LDHB. KEGG R00196.
- 2 H(+) + pyruvate + 2 ferrocytochrome c <-> 2 ferricytochrome c + (R)-lactate in the intracellular. (R)-Lactate:ferricytochrome-c 2-oxidoreductase (EC 1.1.2.4), encoded by LDHD. KEGG R00197.
- H(+) + (R)-lactate + glutathione <-> (R)-S-lactoylglutathionate(1-) + H2O in the intracellular. (R)-S-Lactoylglutathione hydrolase (EC 3.1.2.6), encoded by HAGH or HAGHL. KEGG R01736.
- methylglyoxal + glutathione <-> (R)-S-lactoylglutathionate(1-) in the intracellular. (R)-S-Lactoylglutathione methylglyoxal-lyase (isomerizing) (EC 4.4.1.5), encoded by GLO1. KEGG R02530.
- H(+) + NADH(2-) + methylglyoxal <-> NAD(+) + (R)-lactaldehyde in the intracellular. (R)-Lactaldehyde:NAD+ oxidoreductase (EC 1.1.1.21, 1.1.1.78, 1.1.1.79), encoded by GRHPR. KEGG R02527.
- CO(2) + ADP + phosphoenolpyruvate <-> ATP + oxaloacetate in the intracellular. ATP:oxaloacetate carboxy-lyase (transphosphorylating;phosphoenolpyruvate-forming) (EC 4.1.1.49), encoded by PCK2 or PCK1 or PCK2. KEGG R00341.
- H(+) + oxaloacetate + phosphate <-> CO(2) + H2O + phosphoenolpyruvate in the intracellular. phosphate:oxaloacetate carboxy-lyase (adding phosphate;phosphoenolpyruvate-forming) (EC 4.1.1.31), encoded by PCK2 or PCK1 or PCK2. KEGG R00345.
- CO(2) + pyruvate + NADPH <-> NADP(+) + (S)-malate in the intracellular. (S)-Malate:NADP+ oxidoreductase(oxaloacetate-decarboxylating) (EC 1.1.1.38, 1.1.1.39, 1.1.1.40, 4.1.1.3), encoded by ME1. KEGG R00216.
- H(+) + CO(2) + reduced ferredoxin + acetyl-CoA(4-) <-> CoA + oxidized ferredoxin + pyruvate in the intracellular. pyruvate:ferredoxin 2-oxidoreductase (CoA-acetylating) (EC 1.2.7.-, 1.2.7.1), encoded by PDHB or DLD or PDHA1 or DLAT or PDHA2 or PDHX. KEGG R01196.
- pyruvate + ATP <-> H(+) + ADP + phosphoenolpyruvate in the intracellular. ATP:pyruvate 2-O-phosphotransferase (EC 2.7.1.40), encoded by PKM or PKLR or LOC103892831 or NME2 or NME4 or NME7 or NME7 or NME5 or NME6. KEGG R00200.
- pyruvate + ribonucleoside triphosphate <-> ribonucleoside diphosphate + phosphoenolpyruvate in the intracellular. NTP:pyruvate O2-phosphotransferase (EC 2.7.1.40), encoded by PKM or PKLR. KEGG R02320.
- H2O + pyruvate + ATP <-> 2 H(+) + AMP + phosphoenolpyruvate + phosphate in the intracellular. ATP:pyruvate,water phosphotransferase (EC 2.7.9.2), encoded by PKM or PKLR. KEGG R00199.
- CoA + pyruvate <-> acetyl-CoA(4-) + formate in the intracellular. Acetyl-CoA:formate C-acetyltransferase (EC 1.97.1.4, 2.3.1.54), encoded by PDHB or DLD or PDHA1 or DLAT or PDHA2 or PDHX. KEGG R00212.
- H(+) + oxaloacetate <-> CO(2) + pyruvate in the intracellular. oxaloacetate carboxy-lyase (pyruvate-forming) (EC 1.1.1.38, 1.1.1.40, 4.1.1.-, 4.1.1.3), encoded by PC. KEGG R00217, R00219.

Genes: ALDH3A2, ALDH2, ALDH9A1, LOC100174654, ALDH7A1, ALDH3A1, ALDH3B1, ALDH1A3, PDHB, PDHA1, PDHA2, DLAT, LDHA, LDHAL6B, LDHAL6A, LDHB, PKM, PKLR, LOC103892831, NME2, NME4, NME7, NME5, NME6, DLD, OGDH, OGDHL, DLST, PCK2, PCK1, SDHD, SDHA, SDHB, SDHC, FH, 100445006, MDH2, MDH1, PC, ACAT2, ACAT1, GLO1, LDHD, HAGH, HAGHL, ME2, ME1, ACSS1, ACSS2, ACOT12, ACACB, GRHPR, ACYP2, ACYP1, PDHX

Subsystem: Pyruvate metabolism